Pathway: Carbapenem biosynthesis - Salmonella enterica subsp. enterica serovar Heidelberg SL476
KEGG pathway seh00332
Organism: Salmonella enterica subsp. enterica serovar Heidelberg SL476 (Prokaryotes > Bacteria > Enterobacteria > Salmonella)
Derived from the reference map by orthology, which does not show that the pathway is active here.
Class: Metabolism > Biosynthesis of other secondary metabolites

[Reactions]
L-Glutamate => L-Glutamyl 5-phosphate. ATP + L-Glutamate <=> ADP + L-Glutamyl 5-phosphate (R00239, EC 2.7.2.11). Catalysed by glutamate 5-kinase: proB (SeHA_C0363).
L-Glutamyl 5-phosphate => L-Glutamate 5-semialdehyde. L-Glutamate 5-semialdehyde + Orthophosphate + NADP+ <=> L-Glutamyl 5-phosphate + NADPH + H+ (R03313, EC 1.2.1.41). Catalysed by glutamate-5-semialdehyde dehydrogenase: proA (SeHA_C0364).
